Path2Models BMID000000140906: Lipopolysaccharide biosynthesis
Organism: Corynebacterium diphtheriae (strain CDCE 8392)
1 reaction and 2 genes.
The model assigns no subsystems; reactions are grouped by the KEGG pathway of their KEGG reaction, so a group may be only a fragment of its pathway. Arrows are two-way because the pipeline did not curate directions.

1. R05146, EC 2.3.1.-
   (KDO)2-(lauroyl)-lipid IVA + holo-[acyl-carrier protein] <=> a dodecanoyl-[acp] + (KDO)2-lipid IVA  (intracellular)
   Genes: CDCE8392_1302 or MetaCyc_GHJP_1333_MONOMER

Genes: CDCE8392_1302, MetaCyc_GHJP_1333_MONOMER